One subsystem of KBase model GCF_000328765.2, a genome-scale metabolic model of Tepidanaerobacter acetatoxydans Re1: 31 reactions and 20 genes.
The model file names no subsystems; reactions are grouped by the subsystem or pathway that their identifiers have in BiGG, VMH, KEGG or MetaCyc, so a group may be only a fragment of its pathway.

reaction | equation | compartment | EC | gene rule | PMID
S-Adenosyl-L-methionine:precorrin-4 C20-methyltransferase | S-Adenosyl-L-methionine + Precorrin 2 ⇌ S-Adenosyl-homocysteine + H+ + Precorrin 3A | cytosol | 2.1.1.130 | TEPIRE1_RS02280 | -
cobalt-precorrin-4 methyltransferase | S-Adenosyl-L-methionine + Cobalt-precorrin 4 ⇌ S-Adenosyl-homocysteine + H+ + Cobalt-precorrin 5 | cytosol | 2.1.1.133 | TEPIRE1_RS02285 | -
S-adenosyl-L-methionine:precorrin-4 C11 methyltransferase | S-Adenosyl-L-methionine + Precorrin 4 ⇌ S-Adenosyl-homocysteine + H+ + Precorrin 5 | cytosol | 2.1.1.133 | TEPIRE1_RS02285 | -
S-Adenosyl-L-methionine:precorrin-3B C17-methyltransferase | S-Adenosyl-L-methionine + Precorrin 3B ⇌ S-Adenosyl-homocysteine + 2 H+ + Precorrin 4 | cytosol | 2.1.1.131 | TEPIRE1_RS02295 | -
precorrin-3B C17-methyltransferase | S-Adenosyl-L-methionine + Cobalt-precorrin 3 ⇌ S-Adenosyl-homocysteine + Cobalt-precorrin 4 | cytosol | 2.1.1.131 | TEPIRE1_RS02295 | -
ATP:cob(I)yrinic acid-a,c-diamide Cobeta-adenosyltransferase | ATP + H+ + Cob(I)yrinate diamide ⇌ Triphosphate + Adenosyl cobyrinate diamide | cytosol | 2.5.1.17 | TEPIRE1_RS08390 and TEPIRE1_RS06025 | -
ATP:cobinamide Cobeta-adenosyltransferase | ATP + H+ + Cobinamide ⇌ Triphosphate + Adenosyl cobinamide | cytosol | 2.5.1.17 | TEPIRE1_RS08390 and TEPIRE1_RS06025 | -
Adenosyl cobinamide kinase | ATP + Adenosyl cobinamide ⇌ ADP + H+ + Adenosyl cobinamide phosphate | cytosol | 2.7.1.156 | TEPIRE1_RS04985 | -
adenosylcobyric acid:(R)-1-aminopropan-2-yl phosphate ligase | ATP + (R)-1-Aminopropan-2-yl phosphate + Adenosylcobyric acid ⇌ ADP + Phosphate + H+ + Adenosyl cobinamide phosphate | cytosol | 6.3.1.10 | TEPIRE1_RS05000 | -
Adenosyl cobinamide phosphate guanyltransferase | GTP + Adenosyl cobinamide phosphate ⇌ PPi + H+ + Adenosylcobinamide-GDP | cytosol | 2.7.7.62 | TEPIRE1_RS04985 | -
Adenosylcobalamin 5'-phosphate synthase | alpha-Ribazole + Adenosylcobinamide-GDP ⇌ H+ + GMP + Calomide | cytosol | 2.7.8.26 | TEPIRE1_RS05005 | -
rxn04413 | GTP + Adenosyl cobinamide ⇌ GDP + H+ + Adenosyl cobinamide phosphate | cytosol | 2.7.1.156 | TEPIRE1_RS04985 | -
adenosylcobyric acid:(R)-1-aminopropan-2-ol ligase (ADP-forming) | ATP + 1-Aminopropan-2-ol + Adenosylcobyric acid ⇌ ADP + Phosphate + H+ + Adenosyl cobinamide | cytosol | 6.3.1.10 | TEPIRE1_RS05000 | -
adenosylcobyric acid synthase (glutamine-hydrolysing) | 4 H2O + 4 ATP + 4 L-Glutamine + Adenosyl cobyrinate diamide ⇌ 4 ADP + 4 Phosphate + 4 L-Glutamate + 4 H+ + Adenosylcobyric acid | cytosol | 6.3.5.10 | TEPIRE1_RS07525 | -
L-Glutamate:tRNA(Glu) ligase (AMP-forming) | ATP + L-Glutamate + tRNA-Glu → PPi + AMP + H+ + L-Glutamyl-tRNA-Glu | cytosol | 6.1.1.17, 6.1.1.24 | TEPIRE1_RS08420 | -
L-glutamate-semialdehyde: NADP+ oxidoreductase(L-glutamyl-tRNA(Glu)-forming) | NADPH + H+ + L-Glutamyl-tRNA-Glu ⇌ NADP + L-Glutamate1-semialdehyde + tRNA-Glu | cytosol | 1.2.1.70 | TEPIRE1_RS02305 | -
(S)-4-Amino-5-oxopentanoate 4,5-aminomutase | 5-Aminolevulinate ⇌ L-Glutamate1-semialdehyde | cytosol | 5.4.3.8 | TEPIRE1_RS02330 | -
5-aminolevulinate hydro-lyase (adding 5-aminolevulinate and cyclizing; porphobilinogen-forming) | 2 5-Aminolevulinate → 2 H2O + H+ + Porphobilinogen | cytosol | 4.2.1.24 | TEPIRE1_RS02320 | -
porphobilinogen:(4-[2-carboxyethyl]-3-[carboxymethyl]pyrrol-2-yl)methyltransferase (hydrolysing) | H2O + 4 Porphobilinogen → 4 NH3 + Hydroxymethylbilane | cytosol | 2.5.1.61, 4.3.1.8 | TEPIRE1_RS02310 | -
Hydroxymethylbilane hydro-lyase(cyclizing) | Hydroxymethylbilane ⇌ H2O + UroporphyrinogenIII | cytosol | 4.2.1.75 | TEPIRE1_RS02315 | -
Uroporphyrinogen-III carboxy-lyase | 4 H+ + UroporphyrinogenIII → 4 CO2 + CoproporphyrinogenIII | cytosol | 4.1.1.37 | - | -
Coproporphyrinogen:oxygen oxidoreductase(decarboxylating) | O2 + 2 H+ + CoproporphyrinogenIII ⇌ 2 H2O + 2 CO2 + ProtoporphyrinogenIX | cytosol | 1.3.3.3 | TEPIRE1_RS05425 | -
Protoporphyrinogen-IX:oxygen oxidoreductase | 3 O2 + 2 ProtoporphyrinogenIX → 6 H2O + 2 Protoporphyrin | cytosol | 1.3.3.4 | - | -
protoheme ferro-lyase (protoporphyrin-forming) | Protoporphyrin + Fe2+ → Heme + 2 H+ | cytosol | 4.99.1.1 | - | -
L-threonine-O-3-phosphate carboxy-lyase | H+ + L-Threonine phosphate → CO2 + (R)-1-Aminopropan-2-yl phosphate | cytosol | 4.1.1.81 | TEPIRE1_RS04995 | -
precorrin-8X methylmutase | 2 H+ + Cobalt-precorrin 8 ⇌ Cobyrinate | cytosol | 5.4.1.2, 5.4.99.60 | TEPIRE1_RS02260 | -
Nicotinate-nucleotide:dimethylbenzimidazole phospho-D-ribosyltransferase | Nicotinate ribonucleotide + Dimethylbenzimidazole ⇌ H+ + Niacin + alpha-Ribazole 5'-phosphate | cytosol | 2.4.2.21 | TEPIRE1_RS05380 | -
alpha-ribazole 5-phosphate phosphatase | H2O + alpha-Ribazole 5'-phosphate → Phosphate + alpha-Ribazole | cytosol | 3.1.3.73 | - | -
S-Adenosyl-L-methionine:uroporphyrin-III C-methyltransferase | 2 H+ + Siroheme ⇌ Sirohydrochlorin + Fe2+ | cytosol | 4.99.1.4 | TEPIRE1_RS02325 | -
Precorrin 8X 11,12-methylmutase | 3 H+ + Precorrin 8 ⇌ Hydrogenobyrinate | cytosol | 5.4.1.2, 5.4.99.61 | TEPIRE1_RS02260 | -
S-Adenosyl-L-methionine:uroporphyrin-III C-methyltransferase | NAD + Precorrin 2 → NADH + 2 H+ + Sirohydrochlorin | cytosol | 1.3.1.76 | - | -

Genes: TEPIRE1_RS02285, TEPIRE1_RS05000, TEPIRE1_RS02280, TEPIRE1_RS02310, TEPIRE1_RS02315, TEPIRE1_RS08390, TEPIRE1_RS06025, TEPIRE1_RS08420, TEPIRE1_RS02320, TEPIRE1_RS04995, TEPIRE1_RS04985, TEPIRE1_RS02330, TEPIRE1_RS07525, TEPIRE1_RS02260, TEPIRE1_RS05425, TEPIRE1_RS05005, TEPIRE1_RS02295, TEPIRE1_RS05380, TEPIRE1_RS02325, TEPIRE1_RS02305

Subsystem: Porphyrin and chlorophyll metabolism